Glutathione metabolism in Saccharomyces cerevisiae S288C
Subsystem of The Consensus Genome-Scale Metabolic Model of Yeast (hongzhonglu/digital_cell_course), a genome-scale metabolic model of Saccharomyces cerevisiae S288C. It holds 15 reactions and 25 genes.

- H+ + hydrogen peroxide + TRX1 → 2 H2O + TRX1 disulphide in the peroxisome. hydrogen peroxide reductase (thioredoxin) (EC 1.11.1.15), encoded by (TRX2 and AHP1) or (TRX1 and AHP1). PMID 14640681. MetaNetX MNXR104815. MetaNetX ID curated (PR #220) | model.S(608,437) curated (PR #222)
- H+ + hydrogen peroxide + TRX1 → 2 H2O + TRX1 disulphide in the nucleus. thioredoxin (EC 1.11.1.15), encoded by (TRX2 and DOT5) or (DOT5 and TRX1). PMID 12730197. MetaNetX MNXR104815. MetaNetX ID curated (PR #220) | model.S(607,795) curated (PR #222)
- RX + glutathione ⇌ HX + R-S-glutathione in the endoplasmic reticulum. Glutathione S-transferase 1 (EC 2.5.1.18) (GST-I), encoded by GTT1. KEGG R03522; MetaNetX MNXR125877. added after new annotation (PR #142) | MetaNetX ID curated (PR #220)
- H2O + R-S-Cysteinylglycine ⇌ L-glycine + S-Substituted L-cysteine in the cytoplasm. Cys-Gly metallodipeptidase DUG1 (EC 3.4.13.-) (Deficient in utilization of glutathione protein 1) (GSH degradosomal complex subunit DUG1), encoded by DUG1. KEGG R04951; MetaNetX MNXR109244. added after new annotation (PR #142)
- ATP + L-gamma-glutamyl-L-cysteine + L-glycine → ADP + glutathione + H+ + phosphate in the cytoplasm. glutathione synthetase (EC 6.3.2.3), encoded by GSH2. KEGG R00497; MetaNetX MNXR100450.
- 2 glutathione + hydrogen peroxide → glutathione disulfide + 2 H2O in the cytoplasm. glutathione peridoxase (EC 1.11.1.15, 1.11.1.9), encoded by URE2 or GPX2 or GRX1 or GRX2 or HYR1 or GPX1. KEGG R00274; MetaNetX MNXR100446. rxnDirection curated (PR #227)
- glutathione disulfide + H+ + NADPH → 2 glutathione + NADP(+) in the cytoplasm. glutathione oxidoreductase (EC 1.8.1.7), encoded by (GRX1 and GLR1) or (GRX3 and GLR1) or (GRX2 and GLR1) or (GRX4 and GLR1). KEGG R00115; MetaNetX MNXR100098.
- glutathione + H2O → L-cysteinylglycine + L-glutamate in the cytoplasm. (5-glutamyl)-peptide:amino-acid 5-glutamyltransferase (EC 3.4.-.-), encoded by DUG2 and DUG3. KEGG R03916; MetaNetX MNXR108524. added after new annotation (PR #142)
- H2O + L-cysteinylglycine ⇌ L-cysteine + L-glycine in the cytoplasm. L-cysteinylglycine dipeptidase (EC 3.4.13.-), encoded by DUG1. KEGG R00899; MetaNetX MNXR95828. added after new annotation (PR #142)
- glutathione + RX ⇌ HX + R-S-glutathione in the cytoplasm. Glutathione S-transferase 1 (EC 2.5.1.18) (GST-I), encoded by GTO3 or ECM4. KEGG R03522; MetaNetX MNXR125877. added after new annotation (PR #142) | MetaNetX ID curated (PR #220)
- S-adenosylmethioninamine + cadaverine → 5'-S-methyl-5'-thioadenosine + H+ + aminopropylcadaverine in the cytoplasm. S-adenosylmethioninamine:cadaverine 3-aminopropyltransferase (EC 2.5.1.16), encoded by SPE3 or SPE4. KEGG R08359. New rxns from databases curation (PR #304)
- glutathione disulfide + H+ + NADPH → 2 glutathione + NADP(+) in the mitochondrion. glutathione oxidoreductase (EC 1.8.1.7), encoded by GRX5 and GLR1. PMID 14672937. KEGG R00115; MetaNetX MNXR100098.
- 2 glutathione + hydrogen peroxide → glutathione disulfide + 2 H2O in the mitochondrion. glutathione peroxidase, mitochondria, encoded by GRX5. PMID 12138088. KEGG R00274; MetaNetX MNXR100446. rxnDirection curated (PR #227)
- H+ + hydrogen peroxide + TRX1 → 2 H2O + TRX1 disulphide in the cytoplasm. hydrogen peroxide reductase (thioredoxin) (EC 1.11.1.15), encoded by (TSA2 and TRX2) or (TSA2 and TRX1). PMID 15210711. MetaNetX MNXR104815. MetaNetX ID curated (PR #220) | model.S(601,435) curated (PR #222)
- NADPH + TRX1 disulphide → NADP(+) + TRX1 in the cytoplasm. thioredoxin reductase (NADPH) (EC 1.8.1.9), encoded by (TRR1 and TRX2) or (TRR1 and TRX1) or TRR1. KEGG R02016; MetaNetX MNXR104766. alternative MetaNetX ID MNXR137353 (PR #220) | model.S(601,796) curated (PR #222)